Lactobacillus fermentum strain UCO-979C (Tjmoutinho/Lactobacillus): Glutathione metabolism
Organism: Limosilactobacillus fermentum
3 reactions and 10 genes.
The model file names no subsystems; reactions are grouped by the subsystem or pathway that their identifiers have in BiGG, VMH, KEGG or MetaCyc, so a group may be only a fragment of its pathway.

reaction | equation | compartment | EC | gene rule | PMID
L-cysteinylglycine dipeptidase | H2O + Cys-Gly <=> Glycine + L-Cysteine | cytosol | 3.4.11.1, 3.4.11.2, 3.4.11.23 | 1613__SBML_DOT#SBML_DOT__peg_._2303 or 1613__SBML_DOT#SBML_DOT__peg_._122 | -
L-Glutamate:L-cysteine gamma-ligase (ADP-forming) | ATP + L-Glutamate + L-Cysteine => ADP + Phosphate + H+ + gamma-Glutamylcysteine | cytosol | 6.3.2.2 | 1613__SBML_DOT#SBML_DOT__peg_._1412 or 1613__SBML_DOT#SBML_DOT__peg_._2054 or 1613__SBML_DOT#SBML_DOT__peg_._2055 or 1613__SBML_DOT#SBML_DOT__peg_._518 or 1613__SBML_DOT#SBML_DOT__peg_._519 or 1613__SBML_DOT#SBML_DOT__peg_._923 | -
Thiosulfate:thiol sulfurtransferase | 2 GSH + H2S2O3 <=> H+ + Sulfite + Oxidized glutathione + H2S | cytosol | 2.8.1.3 | 1613__SBML_DOT#SBML_DOT__peg_._849 or 1613__SBML_DOT#SBML_DOT__peg_._850 | -

Genes: 1613__SBML_DOT#SBML_DOT__peg_._1412, 1613__SBML_DOT#SBML_DOT__peg_._2054, 1613__SBML_DOT#SBML_DOT__peg_._2055, 1613__SBML_DOT#SBML_DOT__peg_._518, 1613__SBML_DOT#SBML_DOT__peg_._519, 1613__SBML_DOT#SBML_DOT__peg_._923, 1613__SBML_DOT#SBML_DOT__peg_._2303, 1613__SBML_DOT#SBML_DOT__peg_._122, 1613__SBML_DOT#SBML_DOT__peg_._849, 1613__SBML_DOT#SBML_DOT__peg_._850